One subsystem of AGORA2 Escherichia coli O103H2 str 12009, a genome-scale metabolic model of Escherichia coli O103H2 str 12009, version 2.01: 203 reactions and 73 genes (part 2 of 2).

105. isotetradecanoyl-1-acylglycerol-3-phosphate O-acyltransferase, EC 2.3.1.51
   1-isotetradecanoyl-sn-glycerol 3-phosphate (12-methyl-tridecanoyl, iso-C14) + fa1coa,Iso-C14:0 CoA Isotetradecanoyl-CoA => Coenzyme A + proton + 1,2-diisotetradecanoyl-sn-glycerol 3-phosphate (12-methyl-tridecanoyl, iso-C14)  (cytosol)
   Genes: ECO103_RS19500 or WP_000965712.1
   MetaNetX MNXR28673

106. isotetradecanoyl-phosphatidate cytidylyltransferase, EC 2.7.7.41
   CTP + proton + 1,2-diisotetradecanoyl-sn-glycerol 3-phosphate (12-methyl-tridecanoyl, iso-C14) => CDP-1,2-diisotetradecanoylglycerol (12-methyl-tridecanoyl, iso-C14) + Diphosphate  (cytosol)
   Genes: ECO103_RS00885 or ECO103_RS08090 or WP_000922446.1
   MetaNetX MNXR80503

107. isotetradecanoyl-CDPdiacylglycerolsn-glycerol-3-phosphate 3-phosphatidyltransferase, EC 2.7.8.5
   CDP-1,2-diisotetradecanoylglycerol (12-methyl-tridecanoyl, iso-C14) + Glycerol 3-phosphate => CMP + proton + Phosphatidylglycerophosphate (12-methyltridecanoyl, iso-C14)  (cytosol)
   Genes: ECO103_RS11400 or ECO103_RS08085 or WP_001160187.1
   MetaNetX MNXR28718

108. isotetradecanoyl-Phosphatidylglycerophosphate phosphohydrolase, EC 3.1.3.27
   Water + Phosphatidylglycerophosphate (12-methyltridecanoyl, iso-C14) => Phosphatidylglycerol (12-methyltridecanoyl, iso-C14) + hydrogenphosphate  (cytosol)
   Genes: (WP_000154044.1 or ECO103_RS02055) or (WP_001256538.1 or ECO103_RS07570)
   MetaNetX MNXR28724

109. isotetradecanoyl-CDPdiacylglycerol-serine O-phosphatidyltransferase, EC 2.7.8.8
   CDP-1,2-diisotetradecanoylglycerol (12-methyl-tridecanoyl, iso-C14) + L-serine => CMP + proton + Phosphatidylserine (12-methyl-tridecanoyl, iso-C14)  (cytosol)
   Genes: ECO103_RS16655
   MetaNetX MNXR28685

110. isotetradecanoyl-phosphatidylserine decarboxylase, EC 4.1.1.65
   proton + Phosphatidylserine (12-methyl-tridecanoyl, iso-C14) => Carbon dioxide + Phosphatidylethanolamine (12-methyl-tridecanoyl, iso-C14)  (cytosol)
   Genes: ECO103_RS26295
   MetaNetX MNXR28691

111. isopentadecanoyl-glycerol-3-phosphate O-acyltransferase, EC 2.3.1.15
   Glycerol 3-phosphate + proton + fa3coa,Iso-C15:0 CoA Isopentadecanoyl-CoA => 1-isopentadecanoyl-sn-glycerol 3-phosphate (13-methyl-tetradecanoyl, iso-C15) + Coenzyme A  (cytosol)
   Genes: (ECO103_RS25410 or WP_001272796.1) or (ECO103_RS19720 and ECO103_RS06010)
   MetaNetX MNXR28665

112. isopentadecanoyl-1-acylglycerol-3-phosphate O-acyltransferase, EC 2.3.1.51
   1-isopentadecanoyl-sn-glycerol 3-phosphate (13-methyl-tetradecanoyl, iso-C15) + fa3coa,Iso-C15:0 CoA Isopentadecanoyl-CoA => Coenzyme A + proton + 1,2-diisopentadecanoyl-sn-glycerol 3-phosphate (13-methyl-tetradecanoyl, iso-C15)  (cytosol)
   Genes: ECO103_RS19500 or WP_000965712.1
   MetaNetX MNXR28674

113. isopentadecanoyl-phosphatidate cytidylyltransferase, EC 2.7.7.41
   CTP + proton + 1,2-diisopentadecanoyl-sn-glycerol 3-phosphate (13-methyl-tetradecanoyl, iso-C15) => CDP-1,2-diisopentadecanoylglycerol (13-methyl-tetradecanoyl, iso-C15) + Diphosphate  (cytosol)
   Genes: WP_000922446.1 or ECO103_RS08090 or ECO103_RS00885
   MetaNetX MNXR80504

114. isopentadecanoyl-CDPdiacylglycerolsn-glycerol-3-phosphate 3-phosphatidyltransferase, EC 2.7.8.5
   CDP-1,2-diisopentadecanoylglycerol (13-methyl-tetradecanoyl, iso-C15) + Glycerol 3-phosphate => CMP + proton + Phosphatidylglycerophosphate (13-methyltetradecanoyl, iso-C15)  (cytosol)
   Genes: ECO103_RS08085 or ECO103_RS11400 or WP_001160187.1
   MetaNetX MNXR28719

115. isopentadecanoyl-Phosphatidylglycerophosphate phosphohydrolase, EC 3.1.3.27
   Water + Phosphatidylglycerophosphate (13-methyltetradecanoyl, iso-C15) => Phosphatidylglycerol (13-methyltetradecanoyl, iso-C15) + hydrogenphosphate  (cytosol)
   Genes: (ECO103_RS02055 or WP_000154044.1) or (ECO103_RS07570 or WP_001256538.1)
   MetaNetX MNXR28725

116. isopentadecanoyl-CDPdiacylglycerol-serine O-phosphatidyltransferase, EC 2.7.8.8
   CDP-1,2-diisopentadecanoylglycerol (13-methyl-tetradecanoyl, iso-C15) + L-serine => CMP + proton + Phosphatidylserine (13-methyl-tetradecanoyl, iso-C15)  (cytosol)
   Genes: ECO103_RS16655
   MetaNetX MNXR28686

117. isopentadecanoyl-phosphatidylserine decarboxylase, EC 4.1.1.65
   proton + Phosphatidylserine (13-methyl-tetradecanoyl, iso-C15) => Carbon dioxide + Phosphatidylethanolamine (13-methyl-tetradecanoyl, iso-C15)  (cytosol)
   Genes: ECO103_RS26295
   MetaNetX MNXR28692

118. isohexadecanoyl-glycerol-3-phosphate O-acyltransferase, EC 2.3.1.15
   Glycerol 3-phosphate + proton + fa6coa,Iso-C16:0 CoA Isohexadecanoyl-CoA => 1-isohexadecanoyl-sn-glycerol 3-phosphate (14-methyl-pentadecanoyl, iso-C16) + Coenzyme A  (cytosol)
   Genes: (ECO103_RS25410 or WP_001272796.1) or (ECO103_RS06010 and ECO103_RS19720)
   MetaNetX MNXR28667

119. isohexadecanoyl-1-acylglycerol-3-phosphate O-acyltransferase, EC 2.3.1.51
   1-isohexadecanoyl-sn-glycerol 3-phosphate (14-methyl-pentadecanoyl, iso-C16) + fa6coa,Iso-C16:0 CoA Isohexadecanoyl-CoA => Coenzyme A + proton + 1,2-diisohexadecanoyl-sn-glycerol 3-phosphate (14-methyl-pentadecanoyl, iso-C16)  (cytosol)
   Genes: WP_000965712.1 or ECO103_RS19500
   MetaNetX MNXR28676

120. isohexadecanoyl-phosphatidate cytidylyltransferase, EC 2.7.7.41
   CTP + proton + 1,2-diisohexadecanoyl-sn-glycerol 3-phosphate (14-methyl-pentadecanoyl, iso-C16) => CDP-1,2-diisohexadecanoylglycerol (14-methyl-pentadecanoyl, iso-C16) + Diphosphate  (cytosol)
   Genes: ECO103_RS00885 or ECO103_RS08090 or WP_000922446.1
   MetaNetX MNXR80506

121. isohexadecanoyl-CDPdiacylglycerolsn-glycerol-3-phosphate 3-phosphatidyltransferase, EC 2.7.8.5
   CDP-1,2-diisohexadecanoylglycerol (14-methyl-pentadecanoyl, iso-C16) + Glycerol 3-phosphate => CMP + proton + Phosphatidylglycerophosphate (14-methylpentadecanoyl, iso-C16)  (cytosol)
   Genes: WP_001160187.1 or ECO103_RS08085 or ECO103_RS11400
   MetaNetX MNXR28721

122. isohexadecanoyl-Phosphatidylglycerophosphate phosphohydrolase, EC 3.1.3.27
   Water + Phosphatidylglycerophosphate (14-methylpentadecanoyl, iso-C16) => Phosphatidylglycerol (14-methylpentadecanoyl, iso-C16) + hydrogenphosphate  (cytosol)
   Genes: (ECO103_RS02055 or WP_000154044.1) or (ECO103_RS07570 or WP_001256538.1)
   MetaNetX MNXR28727

123. isohexadecanoyl-CDPdiacylglycerol-serine O-phosphatidyltransferase, EC 2.7.8.8
   CDP-1,2-diisohexadecanoylglycerol (14-methyl-pentadecanoyl, iso-C16) + L-serine => CMP + proton + Phosphatidylserine (14-methyl-pentadecanoyl, iso-C16)  (cytosol)
   Genes: ECO103_RS16655
   MetaNetX MNXR28688

124. isohexadecanoyl-phosphatidylserine decarboxylase, EC 4.1.1.65
   proton + Phosphatidylserine (14-methyl-pentadecanoyl, iso-C16) => Carbon dioxide + Phosphatidylethanolamine (14-methyl-pentadecanoyl, iso-C16)  (cytosol)
   Genes: ECO103_RS26295
   MetaNetX MNXR28694

125. isoheptadecanoyl-glycerol-3-phosphate O-acyltransferase, EC 2.3.1.15
   Glycerol 3-phosphate + fa11coa, Iso-C17:0 CoA Isoheptadecanoyl-CoA => 1-isoheptadecanoyl-sn-glycerol 3-phosphate (15-methyl-hexadecanoyl, iso-C17) + Coenzyme A  (cytosol)
   Genes: (ECO103_RS25410 or WP_001272796.1) or (ECO103_RS06010 and ECO103_RS19720)
   MetaNetX MNXR28662

126. isoheptadecanoyl-1-acylglycerol-3-phosphate O-acyltransferase, EC 2.3.1.51
   1-isoheptadecanoyl-sn-glycerol 3-phosphate (15-methyl-hexadecanoyl, iso-C17) + fa11coa, Iso-C17:0 CoA Isoheptadecanoyl-CoA => Coenzyme A + 1,2-diisoheptadecanoyl-sn-glycerol 3-phosphate (15-methyl-hexadecanoyl, iso-C17)  (cytosol)
   Genes: ECO103_RS19500 or WP_000965712.1
   MetaNetX MNXR28672

127. isoheptadecanoyl-phosphatidate cytidylyltransferase, EC 2.7.7.41
   CTP + proton + 1,2-diisoheptadecanoyl-sn-glycerol 3-phosphate (15-methyl-hexadecanoyl, iso-C17) => CDP-1,2-diisoheptadecanoylglycerol (15-methyl-hexadecanoyl, iso-C17) + Diphosphate  (cytosol)
   Genes: ECO103_RS00885 or ECO103_RS08090 or WP_000922446.1
   MetaNetX MNXR80501

128. isoheptadecanoyl-CDPdiacylglycerolsn-glycerol-3-phosphate 3-phosphatidyltransferase, EC 2.7.8.5
   CDP-1,2-diisoheptadecanoylglycerol (15-methyl-hexadecanoyl, iso-C17) + Glycerol 3-phosphate => CMP + proton + Phosphatidylglycerophosphate (15-methyl-hexadecanoyl, iso-C17)  (cytosol)
   Genes: ECO103_RS11400 or ECO103_RS08085 or WP_001160187.1
   MetaNetX MNXR28716

129. isoheptadecanoyl-Phosphatidylglycerophosphate phosphohydrolase, EC 3.1.3.27
   Water + Phosphatidylglycerophosphate (15-methyl-hexadecanoyl, iso-C17) => Phosphatidylglycerol (15-methyl-hexadecanoyl, iso-C17) + hydrogenphosphate  (cytosol)
   Genes: (ECO103_RS02055 or WP_000154044.1) or (WP_001256538.1 or ECO103_RS07570)
   MetaNetX MNXR28722

130. isoheptadecanoyl-CDPdiacylglycerol-serine O-phosphatidyltransferase, EC 2.7.8.8
   CDP-1,2-diisoheptadecanoylglycerol (15-methyl-hexadecanoyl, iso-C17) + L-serine => CMP + proton + Phosphatidylserine (15-methyl-hexadecanoyl, iso-C17)  (cytosol)
   Genes: ECO103_RS16655
   MetaNetX MNXR28683

131. isoheptadecanoyl-phosphatidylserine decarboxylase, EC 4.1.1.65
   proton + Phosphatidylserine (15-methyl-hexadecanoyl, iso-C17) => Carbon dioxide + Phosphatidylethanolamine (15-methyl-hexadecanoyl, iso-C17)  (cytosol)
   Genes: ECO103_RS26295
   MetaNetX MNXR28689

132. Glycerol-3-Phosphate Dehydrogenase (NAD), EC 1.1.1.94
   Glycerol 3-phosphate + Nicotinamide adenine dinucleotide <=> Dihydroxyacetone phosphate + proton + Nicotinamide adenine dinucleotide - reduced  (cytosol)
   Genes: ECO103_RS24190 or ECO103_RS24190
   MetaNetX MNXR2438

133. Alkaline Phosphatase, EC 3.1.3.1
   Dihydroxyacetone phosphate + Water => glycerone + hydrogenphosphate  (cytosol)
   Genes: (ECO103_RS01875 or WP_000814412.1) or WP_000114234.1
   MetaNetX MNXR662

134. Acyl-CoA:glycerone-phosphate O-acyltransferase
   Acyl coenzyme A + Dihydroxyacetone phosphate <=> 1-acylglycerone 3-phosphate(2-) + Coenzyme A + proton  (cytosol)
   Genes: WP_001122789.1 or ECO103_RS25235

135. glycerol-3-phosphate dehydrogenase (NADP), EC 1.1.1.94
   Glycerol 3-phosphate + Nicotinamide adenine dinucleotide phosphate => Dihydroxyacetone phosphate + proton + Nicotinamide adenine dinucleotide phosphate - reduced  (cytosol)
   Genes: ECO103_RS24190 or ECO103_RS24190
   Rhea 11099; KEGG R00844; MetaNetX MNXR99877

136. glycerol-3-phosphate dehydrogenase (ubiquinone-8), EC 1.1.99.5
   Glycerol 3-phosphate + Ubiquinone-8 => Dihydroxyacetone phosphate + Ubiquinol-8  (cytosol)
   Genes: WP_000448139.1
   MetaNetX MNXR69074

137. glycerol-3-phosphate dehydrogenase (menaquinone-8), EC 1.1.99.5
   Glycerol 3-phosphate + Menaquinone 8 => Dihydroxyacetone phosphate + Menaquinol 8  (cytosol)
   Genes: ECO103_RS21880 or ((WP_000857249.1 or ECO103_RS14300) and (ECO103_RS14305 or WP_001209921.1))
   MetaNetX MNXR26706

138. glycerol-3-phosphate dehydrogenase (demethylmenaquinone-8), EC 1.1.99.5
   2-Demethylmenaquinone 8 + Glycerol 3-phosphate => 2-Demethylmenaquinol 8 + Dihydroxyacetone phosphate  (cytosol)
   Genes: ECO103_RS21880 or ((ECO103_RS14305 or WP_001209921.1) and (ECO103_RS14300 or WP_000857249.1))
   MetaNetX MNXR69075

139. glycerol 3 phosphate dehydrogenase FAD irreversible
   Flavin adenine dinucleotide oxidized + Glycerol 3-phosphate => Dihydroxyacetone phosphate + Flavin adenine dinucleotide reduced  (cytosol)
   Genes: (ECO103_RS14305 or WP_001209921.1) or ECO103_RS21880 or (WP_000857249.1 or ECO103_RS14300) or WP_000448139.1

140. Phosphatidylserine syntase (n-C14:0), EC 2.7.8.8
   CDP-1,2-ditetradecanoylglycerol + L-serine => CMP + proton + phosphatidylserine (ditetradecanoyl, n-C14:0)  (cytosol)
   Genes: ECO103_RS16655
   MetaNetX MNXR69813

141. Phosphatidylserine decarboxylase (n-C14:0), EC 4.1.1.65
   proton + phosphatidylserine (ditetradecanoyl, n-C14:0) => Carbon dioxide + phosphatidylethanolamine (ditetradecanoyl, n-C14:0)  (cytosol)
   Genes: ECO103_RS26295
   MetaNetX MNXR69802

142. N-Acyl-L-amino-acid amidohydrolase
   N-Acyl-L-amino acid + Water <=> R total + proton + L-2-Amino acid  (cytosol)
   Genes: WP_001277801.1

143. 6-carboxyhexanoate-CoA ligase, EC 6.2.1.14
   ATP + Coenzyme A + Pimelate => AMP + Pimeloyl-CoA + Diphosphate  (cytosol)
   MetaNetX MNXR1141

144. diacylglycerol kinase (n-C12:0), EC 2.7.1.107
   1,2-Diacyl-sn-glycerol (didodecanoyl, n-C12:0) + ATP => ADP + proton + 1,2-didodecanoyl-sn-glycerol 3-phosphate  (cytosol)
   Genes: ECO103_RS25415 or WP_000002907.1 or WP_000024297.1 or ECO103_RS20010
   MetaNetX MNXR94179

145. diacylglycerol kinase (n-C14:0), EC 2.7.1.107
   1,2-Diacyl-sn-glycerol (ditetradecanoyl, n-C14:0) + ATP => ADP + proton + 1,2-ditetradecanoyl-sn-glycerol 3-phosphate  (cytosol)
   Genes: ECO103_RS25415 or WP_000002907.1 or WP_000024297.1 or ECO103_RS20010
   MetaNetX MNXR94180

146. diacylglycerol kinase (n-C14:1), EC 2.7.1.107
   1,2-Diacyl-sn-glycerol (ditetradec-7-enoyl, n-C14:1) + ATP => ADP + proton + 1,2-ditetradec-7-enoyl-sn-glycerol 3-phosphate  (cytosol)
   Genes: ECO103_RS20010 or ECO103_RS25415 or WP_000002907.1 or WP_000024297.1
   MetaNetX MNXR94181

147. diacylglycerol kinase (n-C16:0), EC 2.7.1.107
   1,2-Diacyl-sn-glycerol (dihexadecanoyl, n-C16:0) + ATP => ADP + proton + 1,2-dihexadecanoyl-sn-glycerol 3-phosphate  (cytosol)
   Genes: WP_000024297.1 or WP_000002907.1 or ECO103_RS25415 or ECO103_RS20010
   MetaNetX MNXR82117

148. diacylglycerol kinase (n-C16:1), EC 2.7.1.107
   1,2-Diacyl-sn-glycerol (dihexadec-9-enoyl, n-C16:1) + ATP => ADP + proton + 1,2-dihexadec-9-enoyl-sn-glycerol 3-phosphate  (cytosol)
   Genes: ECO103_RS20010 or ECO103_RS25415 or WP_000002907.1 or WP_000024297.1
   MetaNetX MNXR94182

149. diacylglycerol kinase (n-C18:0), EC 2.7.1.107
   1,2-Diacyl-sn-glycerol (dioctadecanoyl, n-C18:0) + ATP => ADP + proton + 1,2-dioctadecanoyl-sn-glycerol 3-phosphate  (cytosol)
   Genes: ECO103_RS20010 or WP_000002907.1 or ECO103_RS25415 or WP_000024297.1
   MetaNetX MNXR94183

150. diacylglycerol kinase (n-C18:1), EC 2.7.1.107
   1,2-Diacyl-sn-glycerol (dioctadec-11-enoyl, n-C18:1) + ATP => ADP + proton + 1,2-dioctadec-11-enoyl-sn-glycerol 3-phosphate  (cytosol)
   Genes: ECO103_RS20010 or WP_000024297.1 or WP_000002907.1 or ECO103_RS25415
   MetaNetX MNXR94184

151. Ethanolamine-Phosphate Cytidylyltransferase, EC 2.7.7.14
   (2-Aminoethyl)phosphonate + CTP + proton => CMP-2-aminoethylphosphonate + Diphosphate  (cytosol)
   Genes: ECO103_RS03370

152. Glycerophosphodiester Phosphodiesterase (Glycerophosphocholine), EC 3.1.4.2, 3.1.4.46
   sn-Glycero-3-phosphocholine + Water => Choline + Glycerol 3-phosphate + proton  (cytosol)
   Genes: (WP_000768973.1 or ECO103_RS22005 or WP_000073590.1) or ECO103_RS14290
   Rhea 16064; KEGG R01030; MetaNetX MNXR100410

153. Choline dehydrogenase (NADP)
   Choline + Nicotinamide adenine dinucleotide phosphate <=> betaine aldehyde + proton + Nicotinamide adenine dinucleotide phosphate - reduced  (cytosol)
   Genes: WP_000855625.1 or ECO103_RS26850 or ECO103_RS08450 or ECO103_RS24585 or WP_000737339.1 or ECO103_RS07085 or ECO103_RS01605

154. Phosphatidylcholine:Sterol O-Acyltransferase, EC 2.3.1.43
   cholesterol + Phosphatidylcholine => lysophosphatidylcholine + cholesterol ester  (cytosol)
   Genes: ECO103_RS04300 or WP_000118827.1 or WP_000524972.1
   Rhea 21207; KEGG R02114

155. Lysolecithin 2,3-acylmutase
   2-Acyl-Sn-Glycero-3-Phosphocholine <=> lysophosphatidylcholine  (cytosol)
   Genes: WP_000071134.1 or ECO103_RS20700

156. anteisoheptadecanoyl-Diacylglycerol kinase, EC 2.7.1.107
   1,2-Dianteisoheptadecanoyl-sn-glycerol + ATP => ADP + proton + 1,2-dianteisoheptadecanoyl-sn-glycerol 3-phosphate (14-methyl-hexadecanoyl, anteiso-C17)  (cytosol)
   Genes: WP_000002907.1 or WP_000024297.1 or ECO103_RS25415 or ECO103_RS20010
   MetaNetX MNXR28711

157. anteisopentadecanoyl-Diacylglycerol kinase, EC 2.7.1.107
   1,2-Dianteisopentadecanoyl-sn-glycerol + ATP => ADP + proton + 1,2-dianteisopentadecanoyl-sn-glycerol 3-phosphate (12-methyl-tetradecanoyl, anteiso-C15)  (cytosol)
   Genes: WP_000024297.1 or WP_000002907.1 or ECO103_RS25415 or ECO103_RS20010
   MetaNetX MNXR28714

158. isoheptadecanoyl-Diacylglycerol kinase, EC 2.7.1.107
   1,2-Diisoheptadecanoyl-sn-glycerol + ATP => ADP + proton + 1,2-diisoheptadecanoyl-sn-glycerol 3-phosphate (15-methyl-hexadecanoyl, iso-C17)  (cytosol)
   Genes: WP_000024297.1 or WP_000002907.1 or ECO103_RS25415 or ECO103_RS20010
   MetaNetX MNXR28710

159. isohexadecanoyl-Diacylglycerol kinase, EC 2.7.1.107
   1,2-Diisohexadecanoyl-sn-glycerol + ATP => ADP + proton + 1,2-diisohexadecanoyl-sn-glycerol 3-phosphate (14-methyl-pentadecanoyl, iso-C16)  (cytosol)
   Genes: WP_000002907.1 or ECO103_RS25415 or WP_000024297.1 or ECO103_RS20010
   MetaNetX MNXR28715

160. isopentadecanoyl-Diacylglycerol kinase, EC 2.7.1.107
   1,2-Diisopentadecanoyl-sn-glycerol + ATP => ADP + proton + 1,2-diisopentadecanoyl-sn-glycerol 3-phosphate (13-methyl-tetradecanoyl, iso-C15)  (cytosol)
   Genes: WP_000002907.1 or ECO103_RS25415 or WP_000024297.1 or ECO103_RS20010
   MetaNetX MNXR28713

161. isotetradecanoyl-Diacylglycerol kinase, EC 2.7.1.107
   1,2-Diisotetradecanoyl-sn-glycerol + ATP => ADP + proton + 1,2-diisotetradecanoyl-sn-glycerol 3-phosphate (12-methyl-tridecanoyl, iso-C14)  (cytosol)
   Genes: ECO103_RS20010 or ECO103_RS25415 or WP_000002907.1 or WP_000024297.1
   MetaNetX MNXR28712

162. Lysophospholipase L1 (2-acylglycerophosphoethanolamine, n-C12:0), EC 3.1.1.5
   1-Acyl-sn-glycero-3-phosphoethanolamine (n-C12:0) + Water => laurate + sn-Glycero-3-phosphoethanolamine + proton  (cytosol)
   Genes: WP_000487654.1 or ECO103_RS22940
   MetaNetX MNXR94194

163. Glycerophosphodiester phosphodiesterase (Glycerophosphoethanolamine), EC 3.1.4.46
   sn-Glycero-3-phosphoethanolamine + Water => Ethanolamine + Glycerol 3-phosphate + proton  (cytosol)
   Genes: (WP_000768973.1 or ECO103_RS22005 or WP_000073590.1) or ECO103_RS14290
   MetaNetX MNXR2803

164. Lysophospholipase L1 (2-acylglycerophosphoethanolamine, n-C14:0), EC 3.1.1.5
   1-Acyl-sn-glycero-3-phosphoethanolamine (n-C14:0) + Water => sn-Glycero-3-phosphoethanolamine + proton + tetradecanoate (n-C14:0)  (cytosol)
   Genes: WP_000487654.1 or ECO103_RS22940
   MetaNetX MNXR3277

165. Lysophospholipase L1 (2-acylglycerophosphoethanolamine, n-C14:1), EC 3.1.1.5
   1-Acyl-sn-glycero-3-phosphoethanolamine (n-C14:1) + Water => sn-Glycero-3-phosphoethanolamine + proton + tetradecenoate (n-C14:1)  (cytosol)
   Genes: WP_000487654.1 or ECO103_RS22940
   MetaNetX MNXR94195

166. Lysophospholipase L1 (2-acylglycerophosphoethanolamine, n-C16:0), EC 3.1.1.5
   1-Acyl-sn-glycero-3-phosphoethanolamine (n-C16:0) + Water => sn-Glycero-3-phosphoethanolamine + proton + Hexadecanoate (n-C16:0)  (cytosol)
   Genes: ECO103_RS22940 or WP_000487654.1
   MetaNetX MNXR3279

167. Lysophospholipase L1 (2-acylglycerophosphoethanolamine, n-C16:1), EC 3.1.1.5
   1-Acyl-sn-glycero-3-phosphoethanolamine (n-C16:1) + Water => sn-Glycero-3-phosphoethanolamine + proton + Hexadecenoate (n-C16:1)  (cytosol)
   Genes: ECO103_RS22940 or WP_000487654.1
   MetaNetX MNXR94196

168. Lysophospholipase L1 (2-acylglycerophosphoethanolamine, n-C18:0), EC 3.1.1.5
   1-Acyl-sn-glycero-3-phosphoethanolamine (n-C18:0) + Water => sn-Glycero-3-phosphoethanolamine + proton + octadecanoate (n-C18:0)  (cytosol)
   Genes: ECO103_RS22940 or WP_000487654.1
   MetaNetX MNXR80382

169. Lysophospholipase L1 (2-acylglycerophosphoethanolamine, n-C18:1), EC 3.1.1.5
   1-Acyl-sn-glycero-3-phosphoethanolamine (n-C18:1) + Water => sn-Glycero-3-phosphoethanolamine + proton + octadecenoate (n-C18:1)  (cytosol)
   Genes: ECO103_RS22940 or WP_000487654.1
   MetaNetX MNXR80383

170. Lysophospholipase L1 (2-acylglycerophosphoglycerol, n-C12:0), EC 3.1.1.5
   1-Acyl-sn-glycero-3-phosphoglycerol (n-C12:0) + Water => laurate + Glycerophosphoglycerol + proton  (cytosol)
   Genes: WP_000487654.1 or ECO103_RS22940
   MetaNetX MNXR94197

171. Glycerophosphodiester phosphodiesterase (Glycerophosphoglycerol), EC 3.1.4.46
   Glycerophosphoglycerol + Water => Glycerol 3-phosphate + Glycerol + proton  (cytosol)
   Genes: (WP_000768973.1 or ECO103_RS22005 or WP_000073590.1) or ECO103_RS14290
   MetaNetX MNXR69183

172. Lysophospholipase L1 (2-acylglycerophosphoglycerol, n-C14:0), EC 3.1.1.5
   1-Acyl-sn-glycero-3-phosphoglycerol (n-C14:0) + Water => Glycerophosphoglycerol + proton + tetradecanoate (n-C14:0)  (cytosol)
   Genes: WP_000487654.1 or ECO103_RS22940
   MetaNetX MNXR94198

173. Lysophospholipase L1 (2-acylglycerophosphoglycerol, n-C14:1), EC 3.1.1.5
   1-Acyl-sn-glycero-3-phosphoglycerol (n-C14:1) + Water => Glycerophosphoglycerol + proton + tetradecenoate (n-C14:1)  (cytosol)
   Genes: WP_000487654.1 or ECO103_RS22940
   MetaNetX MNXR94199

174. Lysophospholipase L1 (2-acylglycerophosphoglycerol, n-C16:0), EC 3.1.1.5
   1-Acyl-sn-glycero-3-phosphoglycerol (n-C16:0) + Water => Glycerophosphoglycerol + proton + Hexadecanoate (n-C16:0)  (cytosol)
   Genes: WP_000487654.1 or ECO103_RS22940
   MetaNetX MNXR94200

175. Lysophospholipase L1 (2-acylglycerophosphoglycerol, n-C16:1), EC 3.1.1.5
   1-Acyl-sn-glycero-3-phosphoglycerol (n-C16:1) + Water => Glycerophosphoglycerol + proton + Hexadecenoate (n-C16:1)  (cytosol)
   Genes: ECO103_RS22940 or WP_000487654.1
   MetaNetX MNXR94201

176. Lysophospholipase L1 (2-acylglycerophosphoglycerol, n-C18:0), EC 3.1.1.5
   1-Acyl-sn-glycero-3-phosphoglycerol (n-C18:0) + Water => Glycerophosphoglycerol + proton + octadecanoate (n-C18:0)  (cytosol)
   Genes: ECO103_RS22940 or WP_000487654.1
   MetaNetX MNXR94202

177. Lysophospholipase L1 (2-acylglycerophosphoglycerol, n-C18:1), EC 3.1.1.5
   1-Acyl-sn-glycero-3-phosphoglycerol (n-C18:1) + Water => Glycerophosphoglycerol + proton + octadecenoate (n-C18:1)  (cytosol)
   Genes: WP_000487654.1 or ECO103_RS22940
   MetaNetX MNXR69346

178. Lysophospholipase L2 (2-acylglycerophosphotidate, n-C12:0), EC 3.1.1.5
   2-dodecanoyl-sn-glycerol 3-phosphate + Water => laurate + Glycerol 3-phosphate + 2 proton  (cytosol)
   Genes: WP_000487654.1 or ECO103_RS22940
   MetaNetX MNXR69347

179. Lysophospholipase L2 (2-acylglycerophosphotidate, n-C14:0), EC 3.1.1.5
   2-tetradecanoyl-sn-glycerol 3-phosphate + Water => Glycerol 3-phosphate + 2 proton + tetradecanoate (n-C14:0)  (cytosol)
   Genes: ECO103_RS22940 or WP_000487654.1
   MetaNetX MNXR69348

180. Lysophospholipase L2 (2-acylglycerophosphotidate, n-C14:1), EC 3.1.1.5
   2-tetradec-7-enoyl-sn-glycerol 3-phosphate + Water => Glycerol 3-phosphate + 2 proton + tetradecenoate (n-C14:1)  (cytosol)
   Genes: WP_000487654.1 or ECO103_RS22940
   MetaNetX MNXR69349

181. Lysophospholipase L2 (2-acylglycerophosphotidate, n-C16:0), EC 3.1.1.5
   2-hexadecanoyl-sn-glycerol 3-phosphate + Water => Glycerol 3-phosphate + 2 proton + Hexadecanoate (n-C16:0)  (cytosol)
   Genes: ECO103_RS22940 or WP_000487654.1
   MetaNetX MNXR83224

182. Lysophospholipase L2 (2-acylglycerophosphotidate, n-C16:1), EC 3.1.1.5
   2-hexadec-9-enoyl-sn-glycerol 3-phosphate + Water => Glycerol 3-phosphate + 2 proton + Hexadecenoate (n-C16:1)  (cytosol)
   Genes: ECO103_RS22940 or WP_000487654.1
   MetaNetX MNXR80385

183. Lysophospholipase L2 (2-acylglycerophosphotidate, n-C18:0), EC 3.1.1.5
   2-octadecanoyl-sn-glycerol 3-phosphate + Water => Glycerol 3-phosphate + 2 proton + octadecanoate (n-C18:0)  (cytosol)
   Genes: ECO103_RS22940 or WP_000487654.1
   MetaNetX MNXR83225

184. Lysophospholipase L2 (2-acylglycerophosphotidate, n-C18:1), EC 3.1.1.5
   2-octadec-11-enoyl-sn-glycerol 3-phosphate + Water => Glycerol 3-phosphate + 2 proton + octadecenoate (n-C18:1)  (cytosol)
   Genes: WP_000487654.1 or ECO103_RS22940
   MetaNetX MNXR69352

185. Lysophospholipase L2 (2-acylglycerophosphoethanolamine, n-C12:0), EC 3.1.1.5
   2-Acyl-sn-glycero-3-phosphoethanolamine (n-C12:0) + Water => laurate + sn-Glycero-3-phosphoethanolamine + proton  (cytosol)
   Genes: WP_000487654.1 or ECO103_RS22940
   MetaNetX MNXR94217

186. Lysophospholipase L2 (2-acylglycerophosphoethanolamine, n-C14:0), EC 3.1.1.5
   2-Acyl-sn-glycero-3-phosphoethanolamine (n-C14:0) + Water => sn-Glycero-3-phosphoethanolamine + proton + tetradecanoate (n-C14:0)  (cytosol)
   Genes: ECO103_RS22940 or WP_000487654.1
   MetaNetX MNXR3312

187. Lysophospholipase L2 (2-acylglycerophosphoethanolamine, n-C14:1), EC 3.1.1.5
   2-Acyl-sn-glycero-3-phosphoethanolamine (n-C14:1) + Water => sn-Glycero-3-phosphoethanolamine + proton + tetradecenoate (n-C14:1)  (cytosol)
   Genes: ECO103_RS22940 or WP_000487654.1
   MetaNetX MNXR94218

188. Lysophospholipase L2 (2-acylglycerophosphoethanolamine, n-C16:0), EC 3.1.1.5
   2-Acyl-sn-glycero-3-phosphoethanolamine (n-C16:0) + Water => sn-Glycero-3-phosphoethanolamine + proton + Hexadecanoate (n-C16:0)  (cytosol)
   Genes: ECO103_RS22940 or WP_000487654.1
   MetaNetX MNXR69370

189. Lysophospholipase L2 (2-acylglycerophosphoethanolamine, n-C16:1), EC 3.1.1.5
   2-Acyl-sn-glycero-3-phosphoethanolamine (n-C16:1) + Water => sn-Glycero-3-phosphoethanolamine + proton + Hexadecenoate (n-C16:1)  (cytosol)
   Genes: ECO103_RS22940 or WP_000487654.1
   MetaNetX MNXR94219

190. Lysophospholipase L2 (2-acylglycerophosphoethanolamine, n-C18:0), EC 3.1.1.5
   2-Acyl-sn-glycero-3-phosphoethanolamine (n-C18:0) + Water => sn-Glycero-3-phosphoethanolamine + proton + octadecanoate (n-C18:0)  (cytosol)
   Genes: WP_000487654.1 or ECO103_RS22940
   MetaNetX MNXR69371

191. Lysophospholipase L2 (2-acylglycerophosphoethanolamine, n-C18:1), EC 3.1.1.5
   2-Acyl-sn-glycero-3-phosphoethanolamine (n-C18:1) + Water => sn-Glycero-3-phosphoethanolamine + proton + octadecenoate (n-C18:1)  (cytosol)
   Genes: ECO103_RS22940 or WP_000487654.1
   MetaNetX MNXR94220

192. Lysophospholipase L2 (2-acylglycerophosphoglycerol, n-C12:0), EC 3.1.1.5
   2-Acyl-sn-glycero-3-phosphoglycerol (n-C12:0) + Water => laurate + Glycerophosphoglycerol + proton  (cytosol)
   Genes: ECO103_RS22940 or WP_000487654.1
   MetaNetX MNXR94221

193. Lysophospholipase L2 (2-acylglycerophosphoglycerol, n-C14:0), EC 3.1.1.5
   2-Acyl-sn-glycero-3-phosphoglycerol (n-C14:0) + Water => Glycerophosphoglycerol + proton + tetradecanoate (n-C14:0)  (cytosol)
   Genes: WP_000487654.1 or ECO103_RS22940
   MetaNetX MNXR94222

194. Lysophospholipase L2 (2-acylglycerophosphoglycerol, n-C14:1), EC 3.1.1.5
   2-Acyl-sn-glycero-3-phosphoglycerol (n-C14:1) + Water => Glycerophosphoglycerol + proton + tetradecenoate (n-C14:1)  (cytosol)
   Genes: ECO103_RS22940 or WP_000487654.1
   MetaNetX MNXR94223

195. Lysophospholipase L2 (2-acylglycerophosphoglycerol, n-C16:0), EC 3.1.1.5
   2-Acyl-sn-glycero-3-phosphoglycerol (n-C16:0) + Water => Glycerophosphoglycerol + proton + Hexadecanoate (n-C16:0)  (cytosol)
   Genes: ECO103_RS22940 or WP_000487654.1
   MetaNetX MNXR94224

196. Lysophospholipase L2 (2-acylglycerophosphoglycerol, n-C16:1), EC 3.1.1.5
   2-Acyl-sn-glycero-3-phosphoglycerol (n-C16:1) + Water => Glycerophosphoglycerol + proton + Hexadecenoate (n-C16:1)  (cytosol)
   Genes: WP_000487654.1 or ECO103_RS22940
   MetaNetX MNXR94225

197. Lysophospholipase L2 (2-acylglycerophosphoglycerol, n-C18:0), EC 3.1.1.5
   2-Acyl-sn-glycero-3-phosphoglycerol (n-C18:0) + Water => Glycerophosphoglycerol + proton + octadecanoate (n-C18:0)  (cytosol)
   Genes: WP_000487654.1 or ECO103_RS22940
   MetaNetX MNXR94226

198. Lysophospholipase L2 (2-acylglycerophosphoglycerol, n-C18:1), EC 3.1.1.5
   2-Acyl-sn-glycero-3-phosphoglycerol (n-C18:1) + Water => Glycerophosphoglycerol + proton + octadecenoate (n-C18:1)  (cytosol)
   Genes: ECO103_RS22940 or WP_000487654.1
   MetaNetX MNXR94227

199. Serine-phosphoethanolamine ethanolaminephosphohydrolase
   Water + Serine phosphoethanolamine <=> O-phosphonatoethanaminium(1-) + proton + L-serine  (cytosol)
   Genes: ECO103_RS19560

200. Phosphoethanolamine Cytidyltransferase, EC 2.7.7.14
   CTP + O-phosphonatoethanaminium(1-) + proton => CDP-ethanolamine(1-) + Diphosphate  (cytosol)
   Genes: ECO103_RS03370
   Rhea 24595; KEGG R02038; MetaNetX MNXR102498

201. Alkyl Acylglycerol Phosphoethanolamine Transferase
   1-alkyl 2-acylglycerol + CDP-ethanolamine(1-) + proton => 1-alkyl 2-acylglycerol 3-phosphoethanolamine + CMP + Water  (cytosol)
   Genes: ECO103_RS00450 or WP_000964126.1

202. S-Adenosyl-L-Methionine:Ethanolamine-Phosphate N-Methyltransferase, EC 2.1.1.103
   S-Adenosyl-L-methionine + O-phosphonatoethanaminium(1-) <=> N-methylethanolaminium phosphate(1-) + S-Adenosyl-L-homocysteine + proton  (cytosol)
   Genes: WP_000139033.1
   KEGG R02037; MetaNetX MNXR105345

203. CTP:N-methylethanolamine-phosphate cytidylyltransferase
   N-methylethanolaminium phosphate(1-) + CTP + proton <=> CDP-N-methylethanolamine + Diphosphate  (cytosol)
   Genes: WP_000246138.1 or ECO103_RS17335

Subsystem: Glycerophospholipid metabolism